EMBL GEMs Polyangium brachysporum DSM 7029: Nitrogen metabolism
Organism: Polyangium brachysporum DSM 7029
11 reactions and 10 genes.
The model file names no subsystems; reactions are grouped by the subsystem or pathway that their identifiers have in BiGG, VMH, KEGG or MetaCyc, so a group may be only a fragment of its pathway.

1. Allantoinase (ALLTN), EC 3.5.2.5
   Allantoin + H2O → Allantoate + H+  (cytosol)
   Genes: WP_047196314.1

2. Cyanate aminohydrolase (CYNTAH), EC 4.2.1.104
   Cyanate + 3 H+ + Bicarbonate → 2 CO2 + Ammonium  (cytosol)
   Genes: WP_047195771.1

3. GLYCL 2 (GLYCL_2), EC 2.1.2.10
   CO2 + 5,10-Methylenetetrahydrofolate + NADH + Ammonium → Glycine + NAD+ + 5,6,7,8-Tetrahydrofolate  (cytosol)
   Genes: WP_047194327.1

4. Carboxylic acid dissociation (H2CO3D)
   CO2 + H2O ⇌ Carbonic acid  (cytosol)
   Genes: WP_083438173.1

5. Nitrate reductase (Ubiquinol-8) (NO3R1bpp)
   Ubiquinol-8 [cytosol] + Nitrate [periplasm] → Ubiquinone-8 [cytosol] + H2O [periplasm] + Nitrite [periplasm]
   Genes: WP_047194201.1 and WP_047194202.1 and WP_047194203.1

6. Nitrate reductase (Menaquinol-8) (periplasm) (NO3R2bpp), EC 1.7.99.4
   Menaquinol 8 [cytosol] + Nitrate [periplasm] → Menaquinone 8 [cytosol] + H2O [periplasm] + Nitrite [periplasm]
   Genes: WP_047194201.1 and WP_047194202.1 and WP_047194203.1

7. Nitric oxide dioxygenase (NODOx), EC 1.14.12.17
   NADH + 2 Nitric oxide + 2 O2 → H+ + NAD+ + 2 Nitrate  (cytosol)
   Genes: WP_047193518.1

8. Ferredoxin-nitrate reductase (NAR_syn), EC 1.7.7.2
   2 H+ + Nitrate + 2 Reduced ferredoxin → H2O + Nitrite + 2 Oxidized ferredoxin  (cytosol)
   Genes: WP_047197918.1

9. Nitric oxide dioxygenase (NODOy), EC 1.14.12.17
   NADPH + 2 Nitric oxide + 2 O2 → H+ + NADP+ + 2 Nitrate  (cytosol)
   Genes: WP_047193518.1

10. Nitric Oxide reductase (cytochrome b) periplasmic (NORZpp)
   Menaquinol 8 [cytosol] + 2 Nitric oxide [periplasm] → Menaquinone 8 [cytosol] + H2O [periplasm] + Nitrous oxide [periplasm]
   Genes: WP_047196152.1

11. Ureidoglycolate hydrolase (UGLYCH), EC 3.5.3.19
   2 H+ + H2O + (-)-Ureidoglycolate → CO2 + Glyoxylate + 2 Ammonium  (cytosol)

Genes: WP_047196314.1, WP_047195771.1, WP_047194327.1, WP_083438173.1, WP_047197918.1, WP_047194201.1, WP_047194202.1, WP_047194203.1, WP_047193518.1, WP_047196152.1